One subsystem of AGORA2 Campylobacter coli RM2228, a genome-scale metabolic model of Campylobacter coli RM2228, version 2.01: 3 reactions and 10 genes.

reaction | equation | compartment | EC | gene rule | PMID
Superoxide Dismutase | 2 proton + 2 superoxide => Hydrogen peroxide + O2 | cytosol | 1.15.1.1 | CCO_RS05460 | -
hydrogen peroxide reductase (thioredoxin) | Hydrogen peroxide + Reduced thioredoxin => 2 Water + Oxidized thioredoxin | cytosol | 1.11.1.7 | CCO_RS05345 or FOC43_RS07780 or WP_002778824.1 or FOC43_RS02085 or FOC43_RS01610 | -
Hydrogen-Peroxide:Hydrogen-Peroxide Oxidoreductase Ec:1.11.1.6 | 2 Hydrogen peroxide => 2 Water + O2 | cytosol | 1.11.1.6 | (WP_002777846.1 or WP_002778515.1 or CCO_RS01885 or CCO_RS05625) or (CCO_RS05625 or CCO_RS01885 or WP_002777846.1 or WP_002778515.1) | -

Subsystem: ROS detoxification